Glycerolipid metabolism - Synechococcus sp. WH 8101
KEGG pathway synu00561
Organism: Synechococcus sp. WH 8101 (Prokaryotes > Bacteria > Cyanobacteriota > Synechococcus)
Projected from a reference pathway through KEGG orthologs, so not all of it need apply to this organism.
Only part of this genome's gene assignments is listed here.
Class: Metabolism > Lipid metabolism

[Acylglycerol degradation (module M00098, partly present)]
1. Triacylglycerol => 1,2-Diacyl-sn-glycerol. Triacylglycerol + H2O <=> 1,2-Diacyl-sn-glycerol + Fatty acid (R02250, EC 3.1.1.3). Catalysed by triacylglycerol lipase: SynWH8101_1896.
2. 1,2-Diacyl-sn-glycerol => 1-Acylglycerol. 1,2-Diacyl-sn-glycerol + H2O <=> 1-Acylglycerol + Fatty acid (R02687, EC 3.1.1.3). Catalysed by triacylglycerol lipase: SynWH8101_1896.
3. 1-Acylglycerol => Glycerol. Reaction R01351.

[Further reactions]
Glycerol <=> D-Glyceraldehyde. Glycerol + NADP+ <=> D-Glyceraldehyde + NADPH + H+ (R01041, EC 1.1.1.2). Catalysed by alcohol dehydrogenase (NADP+): SynWH8101_1393.
Acyl-[acyl-carrier protein] => Acyl phosphate. Acyl-[acyl-carrier protein] + Orthophosphate <=> Acyl phosphate + Acyl-carrier protein (R12240, EC 2.3.1.274). Catalysed by phosphate acyltransferase: SynWH8101_2592.
